Terpenoid backbone biosynthesis - Sphingobacterium sp. ML3W
KEGG pathway sht00900
Organism: Sphingobacterium sp. ML3W (Prokaryotes > Bacteria > Bacteroidota > Sphingobacterium)
The steps and any description are KEGG's general ones. This genome's genes are matched to them by orthology.
Class: Metabolism > Metabolism of terpenoids and polyketides

Terpenoids, also known as isoprenoids, are a large class of natural products consisting of isoprene (C5) units. There are two biosynthetic pathways, the mevalonate pathway and the non-mevalonate pathway or the MEP/DOXP pathway, for the terpenoid building blocks: isopentenyl diphosphate (IPP) and dimethylallyl diphosphate (DMAPP). The action of prenyltransferases then generates higher-order building blocks: geranyl diphosphate (GPP), farsenyl diphosphate (FPP), and geranylgeranyl diphosphate (GGPP), which are the precursors of monoterpenoids (C10), sesquiterpenoids (C15), and diterpenoids (C20), respectively. Condensation of these building blocks gives rise to the precursors of sterols (C30) and carotenoids (C40). The MEP/DOXP pathway is absent in higher animals and fungi, but in green plants the MEP/DOXP and mevalonate pathways co-exist in separate cellular compartments. The MEP/DOXP pathway, operating in the plastids, is responsible for the formation of essential oil monoterpenes and linalyl acetate, some sesquiterpenes, diterpenes, and carotenoids and phytol. The mevalonate pathway, operating in the cytosol, gives rise to triterpenes, sterols, and most sesquiterpenes.

C5 isoprenoid biosynthesis, non-mevalonate pathway (module M00096, complete in this genome)
1. D-Glyceraldehyde 3-phosphate + Pyruvate <=> 1-Deoxy-D-xylulose 5-phosphate. Pyruvate + D-Glyceraldehyde 3-phosphate <=> 1-Deoxy-D-xylulose 5-phosphate + CO2 (R05636, EC 2.2.1.7). Catalysed by 1-deoxy-D-xylulose-5-phosphate synthase: KO02_00875.
2. 1-Deoxy-D-xylulose 5-phosphate => 2-C-Methyl-D-erythritol 4-phosphate. 2-C-Methyl-D-erythritol 4-phosphate + NADP+ <=> 1-Deoxy-D-xylulose 5-phosphate + NADPH + H+ (R05688, EC 1.1.1.267). Catalysed by 1-deoxy-D-xylulose-5-phosphate reductoisomerase: KO02_07835.
3. 2-C-Methyl-D-erythritol 4-phosphate => 4-(Cytidine 5'-diphospho)-2-C-methyl-D-erythritol. 2-C-Methyl-D-erythritol 4-phosphate + CTP <=> 4-(Cytidine 5'-diphospho)-2-C-methyl-D-erythritol + Diphosphate (R05633, EC 2.7.7.60). Catalysed by 2-C-methyl-D-erythritol 4-phosphate cytidylyltransferase: KO02_06945.
4. 4-(Cytidine 5'-diphospho)-2-C-methyl-D-erythritol => 2-Phospho-4-(cytidine 5'-diphospho)-2-C-methyl-D-erythritol. 4-(Cytidine 5'-diphospho)-2-C-methyl-D-erythritol + ATP <=> 2-Phospho-4-(cytidine 5'-diphospho)-2-C-methyl-D-erythritol + ADP (R05634, EC 2.7.1.148). Catalysed by 4-diphosphocytidyl-2-C-methyl-D-erythritol kinase: KO02_12790.
5. 2-Phospho-4-(cytidine 5'-diphospho)-2-C-methyl-D-erythritol => 2-C-Methyl-D-erythritol 2,4-cyclodiphosphate. 2-Phospho-4-(cytidine 5'-diphospho)-2-C-methyl-D-erythritol <=> 2-C-Methyl-D-erythritol 2,4-cyclodiphosphate + CMP (R05637, EC 4.6.1.12). Catalysed by 2-C-methyl-D-erythritol 2,4-cyclodiphosphate synthase: KO02_20145.
6. 2-C-Methyl-D-erythritol 2,4-cyclodiphosphate => 1-Hydroxy-2-methyl-2-butenyl 4-diphosphate. 2-C-Methyl-D-erythritol 2,4-cyclodiphosphate + 2 Reduced ferredoxin <=> 1-Hydroxy-2-methyl-2-butenyl 4-diphosphate + H2O + 2 Oxidized ferredoxin (R08689, EC 1.17.7.1). Catalysed by (E)-4-hydroxy-3-methylbut-2-enyl-diphosphate synthase: KO02_19130. Alternatively: 1-Hydroxy-2-methyl-2-butenyl 4-diphosphate + H2O + Oxidized flavodoxin <=> 2-C-Methyl-D-erythritol 2,4-cyclodiphosphate + Reduced flavodoxin (R10859, EC 1.17.7.3). Catalysed by (E)-4-hydroxy-3-methylbut-2-enyl-diphosphate synthase: KO02_19130.
7. 1-Hydroxy-2-methyl-2-butenyl 4-diphosphate => Isopentenyl diphosphate. 1-Hydroxy-2-methyl-2-butenyl 4-diphosphate + 2 Reduced ferredoxin + 2 H+ <=> Isopentenyl diphosphate + 2 Oxidized ferredoxin + H2O (R05884, EC 1.17.7.4). Catalysed by 4-hydroxy-3-methylbut-2-en-1-yl diphosphate reductase: KO02_01890.
8. Isopentenyl diphosphate <=> Dimethylallyl diphosphate (R01123, EC 5.3.3.2). Catalysed by isopentenyl-diphosphate Delta-isomerase: KO02_17345.

C10-C20 isoprenoid biosynthesis, bacteria (module M00364, complete in this genome)
1. Dimethylallyl diphosphate + Isopentenyl diphosphate => Geranyl diphosphate. Dimethylallyl diphosphate + Isopentenyl diphosphate <=> Diphosphate + Geranyl diphosphate (R01658, EC 2.5.1.1). Catalysed by geranylgeranyl diphosphate synthase, type II: KO02_19840.
2. Geranyl diphosphate + Isopentenyl diphosphate => trans,trans-Farnesyl diphosphate. Geranyl diphosphate + Isopentenyl diphosphate <=> Diphosphate + trans,trans-Farnesyl diphosphate (R02003, EC 2.5.1.10). Catalysed by geranylgeranyl diphosphate synthase, type II: KO02_19840.
3. trans,trans-Farnesyl diphosphate + Isopentenyl diphosphate => Geranylgeranyl diphosphate. trans,trans-Farnesyl diphosphate + Isopentenyl diphosphate <=> Diphosphate + Geranylgeranyl diphosphate (R02061, EC 2.5.1.29). Catalysed by geranylgeranyl diphosphate synthase, type II: KO02_19840.

Further reactions
* Acetyl-CoA <=> Acetoacetyl-CoA. 2 Acetyl-CoA <=> CoA + Acetoacetyl-CoA (R00238, EC 2.3.1.9). Catalysed by acetyl-CoA C-acetyltransferase: KO02_06545.
* trans-Anhydromevalonate 5-phosphate => Isopentenyl phosphate. trans-Anhydromevalonate 5-phosphate <=> Isopentenyl phosphate + CO2 (R12895, EC 4.1.1.126). Catalysed by flavin prenyltransferase: KO02_06895.
* 1-Hydroxy-2-methyl-2-butenyl 4-diphosphate => Dimethylallyl diphosphate. Dimethylallyl diphosphate + 2 Oxidized ferredoxin + H2O <=> 1-Hydroxy-2-methyl-2-butenyl 4-diphosphate + 2 Reduced ferredoxin + 2 H+ (R08210, EC 1.17.7.4). Catalysed by 4-hydroxy-3-methylbut-2-en-1-yl diphosphate reductase: KO02_01890.
* trans,trans-Farnesyl diphosphate => di-trans,poly-cis-Undecaprenyl diphosphate. trans,trans-Farnesyl diphosphate + 8 Isopentenyl diphosphate <=> di-trans,poly-cis-Undecaprenyl diphosphate + 8 Diphosphate (R06447, EC 2.5.1.31). Catalysed by undecaprenyl diphosphate synthase: KO02_05705.
* trans,trans-Farnesyl diphosphate => all-trans-Octaprenyl diphosphate. trans,trans-Farnesyl diphosphate + 5 Isopentenyl diphosphate <=> all-trans-Octaprenyl diphosphate + 5 Diphosphate (R09248, EC 2.5.1.90). Catalysed by octaprenyl-diphosphate synthase: KO02_03100.

Modules complete in this genome
* C10-C20 isoprenoid biosynthesis, bacteria (M00364)
* C5 isoprenoid biosynthesis, non-mevalonate pathway (M00096)
